154288.0 (lanl/friendlyNets): Glycerophospholipid metabolism
Organism: Turicibacter sanguinis
5 reactions and 5 genes.
The model file names no subsystems; reactions are grouped by the subsystem or pathway that their identifiers have in BiGG, VMH, KEGG or MetaCyc, so a group may be only a fragment of its pathway.

1. sn-Glycero-3-phosphocholine glycerophosphohydrolase, EC 3.1.4.2, 3.1.4.46
   Glycerophosphocholine + H2O → Choline + H+ + Glycerol-3-phosphate  (cytosol)
   Genes: QJS18241.1 or QJS18211.1 or QJS18601.1

2. sn-Glycerol-3-phosphate:NADP+ 2-oxidoreductase, EC 1.1.1.94
   NADP + Glycerol-3-phosphate ⇌ NADPH + Glycerone-phosphate + H+  (cytosol)
   Genes: QJS20397.1

3. sn-Glycerol-3-phosphate:NAD+ 2-oxidoreductase, EC 1.1.1.8, 1.1.1.94
   NAD + Glycerol-3-phosphate ⇌ NADH + H+ + Glycerone-phosphate  (cytosol)
   Genes: QJS20397.1

4. CTP:sn-glycerol-3-phosphate cytidylyltransferase, EC 2.7.7.39
   CTP + Glycerol-3-phosphate → PPi + CDPglycerol  (cytosol)
   Genes: QJS20424.1

5. sn-Glycero-3-phosphoethanolamine glycerophosphohydrolase, EC 3.1.4.2, 3.1.4.46
   H2O + Glycerophosphoethanolamine → Aminoethanol + H+ + Glycerol-3-phosphate  (cytosol)
   Genes: QJS18241.1 or QJS18211.1 or QJS18601.1

Genes: QJS20397.1, QJS18241.1, QJS18211.1, QJS18601.1, QJS20424.1